filtered-Reactions.tbl (DriesClose/Validation-PaRMMoSaHN): mandelate degradation I
Organism: an organism or community that the file does not name
8 reactions and 2 genes.

reaction | equation | compartment | EC | gene rule | PMID
4-Hydroxybenzaldehyde:NADP+ oxidoreductase | H2O + NADP + p-Hydroxybenzaldehyde <-> 2 H+ + NADPH + 4-Hydroxybenzoate | cytosol | 1.2.1.7 | KMAKEL_18435 or KMAKEL_18440 | -
benzaldehyde:NADP+ oxidoreductase | H2O + NADP + Benzaldehyde <-> 2 H+ + NADPH + Benzoate | cytosol | 1.2.1.7 | KMAKEL_18435 or KMAKEL_18440 | -
p-Methylbenzaldehyde:NADP+ oxidoreductase | H2O + NADP + p-Tolualdehyde <-> 2 H+ + NADPH + Toluate | cytosol | 1.2.1.7 | KMAKEL_18435 or KMAKEL_18440 | -
Benzaldehyde dehydrogenase | H2O + NAD + p-Tolualdehyde <-> 2 H+ + NADH + Toluate | cytosol | 1.2.1.7 | KMAKEL_18435 or KMAKEL_18440 | -
rxn03934 | H2O + NADP + o-Tolualdehyde <-> 2 H+ + NADPH + o-Toluate | cytosol | 1.2.1.7 | KMAKEL_18435 or KMAKEL_18440 | -
rxn03935 | H2O + NADP + m-Tolualdehyde <-> 2 H+ + NADPH + m-toluate | cytosol | 1.2.1.7 | KMAKEL_18435 or KMAKEL_18440 | -
Benzaldehyde dehydrogenase | H2O + NAD + m-Tolualdehyde <-> 2 H+ + NADH + m-toluate | cytosol | 1.2.1.7 | KMAKEL_18435 or KMAKEL_18440 | -
3-hydroxybenzaldehyde:NADP+ oxidoreductase | H2O + NADP + 3-Hydroxybenzaldehyde <-> 2 H+ + NADPH + 3-Hydroxybenzoate | cytosol | 1.2.1.7 | KMAKEL_18435 or KMAKEL_18440 | -

Genes: KMAKEL_18435, KMAKEL_18440